Cardiolipin Biosynthesis CL(22:6(4Z,7Z,10Z,13Z,16Z,19Z)/18:4(6Z,9Z,12Z,15Z)/22:6(4Z,7Z,10Z,13Z,16Z,19Z)/16:1(9Z)) (SMP0327727)

Organism: Mus musculus
Category: Metabolite Pathway / Metabolic

Description:
Cardiolipin (CL) is an important component of the inner mitochondrial membrane where it constitutes about 20% of the total lipid composition. It is essential for the optimal function of numerous enzymes that are involved in mitochondrial energy metabolism (Wikipedia). Cardiolipin biosynthesis occurs mainly in the mitochondria, but there also exists an alternative synthesis route for CDP-diacylglycerol that takes place in the endoplasmic reticulum. This second route may supplement this pathway. All membrane-localized enzymes are coloured dark green in the image. First, dihydroxyacetone phosphate (or glycerone phosphate) from glycolysis is used by the cytosolic enzyme glycerol-3-phosphate dehydrogenase [NAD(+)] to synthesize sn-glycerol 3-phosphate. Second, the mitochondrial outer membrane enzyme glycerol-3-phosphate acyltransferase esterifies an acyl-group to the sn-1 position of sn-glycerol 3-phosphate to form 1-acyl-sn-glycerol 3-phosphate (lysophosphatidic acid or LPA). Third, the enzyme 1-acyl-sn-glycerol-3-phosphate acyltransferase converts LPA into phosphatidic acid (PA or 1,2-diacyl-sn-glycerol 3-phosphate) by esterifying an acyl-group to the sn-2 position of the glycerol backbone. PA is then transferred to the inner mitochondrial membrane to continue cardiolipin synthesis. Fourth, magnesium-dependent phosphatidate cytidylyltransferase catalyzes the conversion of PA into CDP-diacylglycerol. Fifth, CDP-diacylglycerol--glycerol-3-phosphate 3-phosphatidyltransferase synthesizes phosphatidylglycerophosphate (PGP). Sixth, phosphatidylglycerophosphatase and protein-tyrosine phosphatase dephosphorylates PGP to form phosphatidylglycerol (PG). Last, cardiolipin synthase catalyzes the synthesis of cardiolipin by transferring a phosphatidyl group from a second CDP-diacylglycerol to PG. It requires a divalent metal cation cofactor.

References:
PMID 3027100, PMID 3755721, PMID 3015943, PMID 1721057, PMID 16682971, PMID 16141072